One subsystem of OptFlux repository model iRC1080, a genome-scale metabolic model of an organism that the file does not name: 13 reactions and 11 genes.

1. Pyridoxal 5-phosphate synthase, EC 4.3.3.6
   D-glyceraldehyde 3-phosphate + L-Glutamine + D-Ribulose 5-phosphate → L-Glutamate + H+ + 3 H2O + Phosphate + Pyridoxal phosphate  (cytosol)
   Genes: CRv4_Au5.s15.g5929.t1 and CRv4_Au5.s3.g10491.t1

2. Pyridoxal-5'-phosphate phosphohydrolase, EC 3.1.3.74
   H2O + Pyridoxal phosphate → Phosphate + Pyridoxal  (cytosol)
   Genes: CRv4_Au5.s3.g10524.t1 or CRv4_Au5.s10.g407.t1 or CRv4_Au5.s6.g12827.t1 or CRv4_Au5.s6.g12827.t2

3. Pyridoxal:oxygen 4-oxidoreductase, EC 1.2.3.8
   H2O + O2 + Pyridoxal → 4-Pyridoxate + H+ + Hydrogen peroxide  (cytosol)
   Genes: CRv4_Au5.s18.g7940.t1

4. ATP:pyridoxal 5'-phosphotransferase, EC 2.7.1.35
   ATP + Pyridoxal → ADP + H+ + Pyridoxal phosphate  (cytosol)
   Genes: CRv4_Au5.s3.g10627.t1

5. Pyridoxine:NADP+ 4-oxidoreductase, EC 1.1.1.65
   H+ + NADPH + Pyridoxal ⇌ NADP+ + Pyridoxine  (cytosol)
   Genes: CRv4_Au5.s18.g8000.t1

6. ATP:pyridoxine 5'-phosphotransferase, EC 2.7.1.35
   ATP + Pyridoxine → ADP + H+ + Pyridoxine phosphate  (cytosol)
   Genes: CRv4_Au5.s3.g10627.t1

7. Pyridoxine 5-phosphate:oxygen oxidoreductase, EC 1.4.3.5
   O2 + Pyridoxine phosphate → Hydrogen peroxide + Pyridoxal phosphate  (cytosol)
   Genes: CRv4_Au5.s2.g8702.t1 or CRv4_Au5.s8.g15027.t1

8. Pyridoxine-5'-phosphate phosphohydrolase, EC 3.1.3.74
   H2O + Pyridoxine phosphate → Phosphate + Pyridoxine  (cytosol)
   Genes: CRv4_Au5.s3.g10524.t1 or CRv4_Au5.s10.g407.t1 or CRv4_Au5.s6.g12827.t1 or CRv4_Au5.s6.g12827.t2

9. Pyridoxine:oxygen oxidoreductase (deaminating), EC 1.1.3.12, 1.4.3.5
   O2 + Pyridoxine → Hydrogen peroxide + Pyridoxal  (cytosol)
   Genes: CRv4_Au5.s2.g8702.t1 or CRv4_Au5.s8.g15027.t1

10. Pyridoxamine-5'-phosphate:oxygen oxidoreductase (deaminating), EC 1.4.3.5
   H2O + O2 + Pyridoxamine phosphate → Hydrogen peroxide + Ammonium + Pyridoxal phosphate  (cytosol)
   Genes: CRv4_Au5.s2.g8702.t1 or CRv4_Au5.s8.g15027.t1

11. Pyridoxamine-5'-phosphate phosphohydrolase
   H2O + Pyridoxamine phosphate → Phosphate + Pyridoxamine  (cytosol)
   Genes: CRv4_Au5.s3.g10524.t1 or CRv4_Au5.s10.g407.t1 or CRv4_Au5.s6.g12827.t1 or CRv4_Au5.s6.g12827.t2

12. ATP:pyridoxal 5'-phosphotransferase, EC 2.7.1.35
   ATP + Pyridoxamine → ADP + H+ + Pyridoxamine phosphate  (cytosol)
   Genes: CRv4_Au5.s3.g10627.t1

13. Pyridoxamine:oxygen oxidoreductase (deaminating), EC 1.4.3.5
   H2O + O2 + Pyridoxamine → Hydrogen peroxide + Ammonium + Pyridoxal  (cytosol)
   Genes: CRv4_Au5.s2.g8702.t1 or CRv4_Au5.s8.g15027.t1

Subsystem: Vitamin B6 metabolism